One subsystem of KBase model GCF_000260985.4, a genome-scale metabolic model of Methylophaga nitratireducenticrescens: 6 reactions and 9 genes.
The model file names no subsystems; reactions are grouped by the subsystem or pathway that their identifiers have in BiGG, VMH, KEGG or MetaCyc, so a group may be only a fragment of its pathway.

- Glucose-1-phosphate + TTP <-> PPi + dTDPglucose in the cytosol. dTTP:alpha-D-glucose-1-phosphate thymidylyltransferase (EC 2.7.7.24), encoded by Q7A_RS05250.
- dTDPglucose -> H2O + dTDP-4-oxo-6-deoxy-D-glucose in the cytosol. dTDPglucose 4,6-hydro-lyase (EC 4.2.1.46), encoded by Q7A_RS05245 and Q7A_RS11050.
- dTDP-4-oxo-6-deoxy-D-glucose <-> dTDP-4-oxo-L-rhamnose in the cytosol. dTDP-4-dehydro-6-deoxy-D-glucose 3,5-epimerase (EC 5.1.3.13), encoded by Q7A_RS05255 and Q7A_RS14335.
- NADP + dTDP-rhamnose <-> NADPH + H+ + dTDP-4-oxo-L-rhamnose in the cytosol. dTDP-6-deoxy-L-mannose:NADP+ 4-oxidoreductase (EC 1.1.1.133), encoded by Q7A_RS05260.
- H2O + Inositol 3-phosphate -> Phosphate + L-Inositol in the cytosol. 1D-myo-Inositol 3-phosphate phosphohydrolase (EC 3.1.3.25), encoded by Q7A_RS14635 and Q7A_RS06615.
- ATP + D-Glucose <-> ADP + H+ + D-glucose-6-phosphate in the cytosol. ATP:D-glucose 6-phosphotransferase (EC 2.7.1.1, 2.7.1.2), encoded by Q7A_RS13145.

Genes: Q7A_RS05255, Q7A_RS14335, Q7A_RS05245, Q7A_RS11050, Q7A_RS05250, Q7A_RS14635, Q7A_RS06615, Q7A_RS13145, Q7A_RS05260

Subsystem: Streptomycin biosynthesis